One subsystem of Lactobacillus kimchiensis strain DSM 24716 (Tjmoutinho/Lactobacillus), a genome-scale metabolic model of Companilactobacillus kimchiensis: 7 reactions and 6 genes.
The model file names no subsystems; reactions are grouped by the subsystem or pathway that their identifiers have in BiGG, VMH, KEGG or MetaCyc, so a group may be only a fragment of its pathway.

- H2O + NAD + 3-Methylsalicylaldehyde <=> NADH + 2 H+ + 3-Methylsalicylate in the cytosol. rxn04723 (EC 1.2.1.-), encoded by 993692_._3_._peg_._2345.
- NAD + (2-Naphthyl)methanol <=> NADH + H+ + 2-Naphthaldehyde in the cytosol. (2-naphthyl)methanol:NAD+ oxidoreductase (EC 1.1.1.1), encoded by 993692_._3_._peg_._10 or 993692_._3_._peg_._1083 or 993692_._3_._peg_._128 or 993692_._3_._peg_._2332 or 993692_._3_._peg_._756.
- H2O + NAD + 2-Naphthaldehyde <=> NADH + 2 H+ + 2-Naphthoic acid in the cytosol. rxn04737 (EC 1.2.1.-), encoded by 993692_._3_._peg_._2345.
- H2O + NAD + Salicylaldehyde <=> NADH + 2 H+ + SALC in the cytosol. salicylaldehyde:NAD+ oxidoreductase (EC 1.2.1.-, 1.2.1.65), encoded by 993692_._3_._peg_._2345.
- NAD + 1-Naphthalenemethanol <=> NADH + H+ + 1-Naphthaldehyde in the cytosol. 1-hydroxymethylnaphthalene:NAD+ oxidoreductase (EC 1.1.1.1), encoded by 993692_._3_._peg_._10 or 993692_._3_._peg_._1083 or 993692_._3_._peg_._128 or 993692_._3_._peg_._2332 or 993692_._3_._peg_._756.
- H2O + NAD + 1-Naphthaldehyde <=> NADH + 2 H+ + 1-Naphthoic acid in the cytosol. rxn04727 (EC 1.2.1.-), encoded by 993692_._3_._peg_._2345.
- H2O + NAD + 4-Hydroxymethylsalicylaldehyde <=> NADH + 2 H+ + 4-Hydroxymethylsalicylate in the cytosol. rxn04744 (EC 1.2.1.-), encoded by 993692_._3_._peg_._2345.

Subsystem: Naphthalene degradation